One subsystem of Bacillus_subtilis_subsp._subtilis_str._168_SEED_model (yw595/SEED), a genome-scale metabolic model of Bacillus subtilis subsp. subtilis str. 168: 3 reactions and 1 gene.
The model file names no subsystems; reactions are grouped by the subsystem or pathway that their identifiers have in BiGG, VMH, KEGG or MetaCyc, so a group may be only a fragment of its pathway.

1. Geranylgeranyl-diphosphate:geranylgeranyl-diphosphate, EC 2.5.1.32
   2 Geranylgeranyl diphosphate -> PPi + Prephytoene diphosphate  (cytosol)
   Genes: peg.1080

2. prephytoene diphosphate:geranylgeranyl-diphosphate, EC 2.5.1.32
   Prephytoene diphosphate -> PPi + Phytoene  (cytosol)
   Genes: peg.1080

3. prephytoene diphosphate:geranylgeranyl-diphosphate, EC 2.5.1.32
   Prephytoene diphosphate -> PPi + 15-cis-Phytoene  (cytosol)
   Genes: peg.1080

Subsystem: Carotenoid biosynthesis